Path2Models BMID000000141514: genome-scale metabolic model of Sulfolobus islandicus (strain Y.G.57.14 / Yellowstone #1)
Generated automatically from KEGG and MetaCyc with the SuBliMinaL Toolbox for the Path2Models project (PMID 24180668). The file also holds 1276 placeholder transport steps without genes, one for each metabolite, which are not listed.

The model has 1121 reactions, 2491 metabolites and 1021 genes. Metabolites by compartment: intracellular 1229, extracellular 1229, biomass 33.
The model assigns no subsystems; reactions are grouped by the KEGG pathway of their KEGG reaction, so a group may be only a fragment of its pathway. Arrows are two-way because the pipeline did not curate directions.

Subsystems (reactions, genes):
- Reactions with no subsystem: 354, 345
- Purine metabolism: 54, 98
- Arginine and proline metabolism: 46, 55
- Pyrimidine metabolism: 42, 75
- Porphyrin and chlorophyll metabolism: 38, 41
- Carbon fixation pathways in prokaryotes: 37, 99
- Glycolysis / Gluconeogenesis: 36, 80
- Pyruvate metabolism: 36, 86
- Cysteine and methionine metabolism: 33, 35
- Phenylalanine, tyrosine and tryptophan biosynthesis: 29, 38
- Glyoxylate and dicarboxylate metabolism: 27, 42
- Pentose phosphate pathway: 26, 28
- Citrate cycle (TCA cycle): 26, 53
- Aminoacyl-tRNA biosynthesis: 25, 51
- Glycine, serine and threonine metabolism: 24, 43
- Methane metabolism: 23, 75
- Alanine, aspartate and glutamate metabolism: 21, 39
- Valine, leucine and isoleucine biosynthesis: 21, 21
- Butanoate metabolism: 19, 60
- Carbon fixation in photosynthetic organisms: 18, 24
- One carbon pool by folate: 18, 11
- Carotenoid biosynthesis: 18, 5
- Propanoate metabolism: 17, 43
- Starch and sucrose metabolism: 15, 14
- Amino sugar and nucleotide sugar metabolism: 15, 14
- Valine, leucine and isoleucine degradation: 15, 41
- Terpenoid backbone biosynthesis: 15, 23
- Nicotinate and nicotinamide metabolism: 15, 21
- Nitrogen metabolism: 14, 18
- Riboflavin metabolism: 14, 16
- Lysine biosynthesis: 13, 26
- Fructose and mannose metabolism: 12, 10
- Pantothenate and CoA biosynthesis: 12, 16
- Phenylalanine metabolism: 12, 21
- Folate biosynthesis: 12, 10
- Histidine metabolism: 11, 20
- Fatty acid biosynthesis: 10, 12
- Tyrosine metabolism: 10, 13
- Ubiquinone and other terpenoid-quinone biosynthesis: 9, 12
- Sulfur metabolism: 9, 8
- Cyanoamino acid metabolism: 9, 6
- Glutathione metabolism: 9, 8
- Thiamine metabolism: 9, 9
- Fatty acid degradation: 8, 29
- Tryptophan metabolism: 8, 25
- Galactose metabolism: 7, 7
- Benzoate degradation: 7, 25
- Chlorocyclohexane and chlorobenzene degradation: 7, 3
- Selenocompound metabolism: 7, 11
- Streptomycin biosynthesis: 7, 23
- Aminobenzoate degradation: 7, 13
- C5-Branched dibasic acid metabolism: 6, 11
- beta-Alanine metabolism: 6, 7
- Glycerophospholipid metabolism: 6, 6
- Chloroalkane and chloroalkene degradation: 6, 3
- alpha-Linolenic acid metabolism: 6, 10
- Inositol phosphate metabolism: 5, 8
- Lysine degradation: 5, 19
- Styrene degradation: 5, 11
- Biotin metabolism: 5, 7
- Biosynthesis of unsaturated fatty acids: 4, 6
- Polyketide sugar unit biosynthesis: 4, 16
- Toluene degradation: 4, 9
- Lipoic acid metabolism: 4, 4
- Pentose and glucuronate interconversions: 3, 3
- Ascorbate and aldarate metabolism: 3, 2
- Fatty acid elongation: 3, 15
- Taurine and hypotaurine metabolism: 3, 5
- D-Glutamine and D-glutamate metabolism: 3, 11
- Glycerolipid metabolism: 3, 3
- N-Glycan biosynthesis: 3, 3
- Glucosinolate biosynthesis: 3, 0
- Steroid biosynthesis: 3, 1
- Sesquiterpenoid and triterpenoid biosynthesis: 3, 1
- Synthesis and degradation of ketone bodies: 2, 8
- Novobiocin biosynthesis: 2, 4
- Isoquinoline alkaloid biosynthesis: 2, 3
- Tropane, piperidine and pyridine alkaloid biosynthesis: 2, 4
- Fluorobenzoate degradation: 2, 1
- Naphthalene degradation: 2, 1
- Vitamin B6 metabolism: 2, 4
- Retinol metabolism: 2, 1
- Monoterpenoid biosynthesis: 2, 0
- Caprolactam degradation: 1, 5
- Benzoxazinoid biosynthesis: 1, 4
- Biosynthesis of vancomycin group antibiotics: 1, 3
- Nitrotoluene degradation: 1, 16
- Tetracycline biosynthesis: 1, 3
- Aflatoxin biosynthesis: 1, 3
- Arachidonic acid metabolism: 1, 2
- Various types of N-glycan biosynthesis: 1, 1
- Glycosaminoglycan degradation: 1, 1
- Phenylpropanoid biosynthesis: 1, 1
- Penicillin and cephalosporin biosynthesis: 1, 1
- Biosynthesis of ansamycins: 1, 2
- Limonene and pinene degradation: 1, 1
- Butirosin and neomycin biosynthesis: 1, 1
- Biosynthesis of type II polyketide products: 1, 1
- Peptidoglycan biosynthesis: 1, 1
- Dioxin degradation: 1, 4
- Xylene degradation: 1, 4

Biomass reaction BIOMASS_REACTION: glycine + L-tyrosine zwitterion + L-aspartate(1-) + L-lysinium(1+) + L-threonine zwitterion + L-isoleucine zwitterion + L-leucine zwitterion + L-valine zwitterion + L-argininium(1+) + L-asparagine zwitterion + glutamate(1-) + L-glutamine zwitterion + L-proline + L-histidine zwitterion + L-alanine zwitterion + L-serine + L-cysteine zwitterion + L-methionine zwitterion + L-phenylalanine + L-tryptophan zwitterion + AMP + GMP(3-) + CMP + UMP(2-) + dAMP + dGMP(2-) + dCMP(2-) + dTMP + glycogen + ATP => ADP + phosphate + biomass